# Nucleotide metabolism - Aeropyrum pernix
KEGG pathway ape01232
Organism: Aeropyrum pernix (Prokaryotes > Archaea > Thermoproteota > Aeropyrum)
Genes are placed on KEGG's reference pathway by orthology. The organism may not use every step.
Class: Pathway map

Pyrimidine ribonucleotide biosynthesis, UMP => UDP/UTP,CDP/CTP (module M00052, complete in this genome):
1. UMP <=> UDP. ATP + UMP <=> ADP + UDP (R00158, EC 2.7.4.22). Catalysed by uridylate kinase: pyrH (APE_0401.1).
2. UDP <=> UTP. ATP + UDP <=> ADP + UTP (R00156, EC 2.7.4.6). Catalysed by nucleoside-diphosphate kinase: ndk (APE_2377).
3. UTP => CTP. ATP + UTP + Ammonia <=> ADP + Orthophosphate + CTP (R00571, EC 6.3.4.2). Catalysed by CTP synthase: pyrG (APE_1604). Alternatively: ATP + UTP + L-Glutamine + H2O <=> ADP + Orthophosphate + CTP + L-Glutamate (R00573, EC 6.3.4.2). Catalysed by CTP synthase: pyrG.
4. CTP <=> CDP. ATP + CDP <=> ADP + CTP (R00570, EC 2.7.4.6). Catalysed by nucleoside-diphosphate kinase: ndk.

Deoxyribonucleotide biosynthesis, ADP/GDP/CDP/UDP => dATP/dGTP/dCTP/dUTP (module M00053, partly present):
1. ADP => dADP. dADP + Thioredoxin disulfide + H2O <=> Thioredoxin + ADP (R02017, EC 1.17.4.1). Catalysed by ribonucleoside-diphosphate reductase alpha chain: APE_2062.1.
2. dADP <=> dATP. ATP + dADP <=> ADP + dATP (R01137, EC 2.7.4.6). Catalysed by nucleoside-diphosphate kinase: ndk.
3. New starting compound: GDP => dGDP. dGDP + Thioredoxin disulfide + H2O <=> GDP + Thioredoxin (R02019, EC 1.17.4.1). Catalysed by ribonucleoside-diphosphate reductase alpha chain: APE_2062.1.
4. dGDP <=> dGTP. ATP + dGDP <=> ADP + dGTP (R01857, EC 2.7.4.6). Catalysed by nucleoside-diphosphate kinase: ndk.
5. New starting compound: CDP => dCDP. dCDP + Thioredoxin disulfide + H2O <=> Thioredoxin + CDP (R02024, EC 1.17.4.1). Catalysed by ribonucleoside-diphosphate reductase alpha chain: APE_2062.1.
6. dCDP <=> dCTP. ATP + dCDP <=> ADP + dCTP (R02326, EC 2.7.4.6). Catalysed by nucleoside-diphosphate kinase: ndk.
7. New starting compound: UDP <=> dUDP. dUDP + Thioredoxin disulfide + H2O <=> Thioredoxin + UDP (R02018, EC 1.17.4.1). Catalysed by ribonucleoside-diphosphate reductase alpha chain: APE_2062.1.
8. dUDP <=> dUTP. ATP + dUDP <=> ADP + dUTP (R02331, EC 2.7.4.6). Catalysed by nucleoside-diphosphate kinase: ndk.

Pyrimidine deoxyribonucleotide biosynthesis, UDP => dTTP (module M00938, partly present):
1. UDP <=> dUDP. Reaction R02018 (APE_2062.1), as in step 7 of module M00053.
2. dUDP <=> dUTP. Reaction R02331 (ndk), as in step 8 of module M00053.
3. dUTP => dUMP. dUTP + H2O <=> dUMP + Diphosphate (R02100, EC 3.6.1.23). Catalysed by dUTP diphosphatase: dut (APE_0069.1).
4. dUMP => dTMP. 5,10-Methylenetetrahydrofolate + dUMP + NADPH + H+ <=> Tetrahydrofolate + dTMP + NADP+ (R06613, EC 2.1.1.148). Catalysed by thymidylate synthase (FAD): thyX (APE_2064.1).
5. dTMP => dTDP. ATP + dTMP <=> ADP + dTDP (R02094, EC 2.7.4.9). Catalysed by dTMP kinase: tmk (APE_2090).
6. dTDP <=> dTTP. ATP + dTDP <=> ADP + dTTP (R02093, EC 2.7.4.6). Catalysed by nucleoside-diphosphate kinase: ndk.

Guanine ribonucleotide biosynthesis, IMP => GDP,GTP (module M00050, partly present):
1. IMP => Xanthosine 5'-phosphate. IMP + NAD+ + H2O <=> Xanthosine 5'-phosphate + NADH + H+ (R01130, EC 1.1.1.205). Catalysed by IMP dehydrogenase: guaB (APE_1507.1).
2. Xanthosine 5'-phosphate => GMP. ATP + Xanthosine 5'-phosphate + Ammonia <=> AMP + Diphosphate + GMP (R01230, EC 6.3.5.2). Catalysed by GMP synthase (glutamine-hydrolysing): guaA (APE_2452). Alternatively: ATP + Xanthosine 5'-phosphate + L-Glutamine + H2O <=> AMP + Diphosphate + GMP + L-Glutamate (R01231, EC 6.3.5.2). Catalysed by GMP synthase (glutamine-hydrolysing): guaA.
3. GMP <=> GDP. Reaction R00332. No gene is listed for this step.
4. GDP <=> GTP. ATP + GDP <=> ADP + GTP (R00330, EC 2.7.4.6). Catalysed by nucleoside-diphosphate kinase: ndk.

Adenine ribonucleotide biosynthesis, IMP => ADP,ATP (module M00049, partly present):
1. IMP => N6-(1,2-Dicarboxyethyl)-AMP. Reaction R01135. No gene is listed for this step.
2. N6-(1,2-Dicarboxyethyl)-AMP => AMP. Reaction R01083. No gene is listed for this step.
3. AMP <=> ADP. ATP + AMP <=> 2 ADP (R00127, EC 2.7.4.3). Catalysed by adenylate kinase: adkA (APE_0981.1); adenylate kinase: APE_2094.1.
4. ADP <=> ATP. ATP + NDP <=> ADP + Nucleoside triphosphate (R00331, EC 2.7.4.6). Catalysed by nucleoside-diphosphate kinase: ndk.

Further reactions:
IMP => Inosine. IMP + H2O <=> Inosine + Orthophosphate (R01126, EC 3.1.3.5). Catalysed by 5'/3'-nucleotidase: surE (APE_0801.1).
AMP => Adenosine. AMP + H2O <=> Adenosine + Orthophosphate (R00183, EC 3.1.3.5). Catalysed by 5'/3'-nucleotidase: surE.
GMP => Guanosine. GMP + H2O <=> Guanosine + Orthophosphate (R01227, EC 3.1.3.5). Catalysed by 5'/3'-nucleotidase: surE.
Adenine <=> AMP. AMP + Diphosphate <=> Adenine + 5-Phospho-alpha-D-ribose 1-diphosphate (R00190, EC 2.4.2.7). Catalysed by adenine phosphoribosyltransferase: APE_0060.1.
dGMP => Deoxyguanosine. dGMP + H2O <=> Deoxyguanosine + Orthophosphate (R01968, EC 3.1.3.5). Catalysed by 5'/3'-nucleotidase: surE.
Uracil => UMP. UMP + Diphosphate <=> Uracil + 5-Phospho-alpha-D-ribose 1-diphosphate (R00966, EC 2.4.2.9). Catalysed by uracil phosphoribosyltransferase: upp (APE_0545.1).
UMP => Uridine. UMP + H2O <=> Uridine + Orthophosphate (R00963, EC 3.1.3.5). Catalysed by 5'/3'-nucleotidase: surE.
Uridine <=> Uracil. Uridine + Orthophosphate <=> Uracil + alpha-D-Ribose 1-phosphate (R01876, EC 2.4.2.3). Catalysed by uridine phosphorylase: udp (APE_2105.1).
CMP => Cytidine. CMP + H2O <=> Cytidine + Orthophosphate (R00511, EC 3.1.3.5). Catalysed by 5'/3'-nucleotidase: surE.
CMP <=> CDP. ATP + CMP <=> ADP + CDP (R00512, EC 2.7.4.25). Catalysed by CMP/dCMP kinase: cmk (APE_0978.1).
Cytidine => Uridine. Cytidine + H2O <=> Uridine + Ammonia (R01878, EC 3.5.4.5). Catalysed by cytidine deaminase: cdd (APE_1038.1).
dUMP => dUDP. ATP + dUMP <=> ADP + dUDP (R02098, EC 2.7.4.9). Catalysed by dTMP kinase: tmk.
dUMP => Deoxyuridine. dUMP + H2O <=> Deoxyuridine + Orthophosphate (R02102, EC 3.1.3.5). Catalysed by 5'/3'-nucleotidase: surE.
dCMP => Deoxycytidine. dCMP + H2O <=> Deoxycytidine + Orthophosphate (R01664, EC 3.1.3.5). Catalysed by 5'/3'-nucleotidase: surE.
dCMP <=> dCDP. ATP + dCMP <=> ADP + dCDP (R01665, EC 2.7.4.25). Catalysed by CMP/dCMP kinase: cmk.
Deoxycytidine => Deoxyuridine. Deoxycytidine + H2O <=> Deoxyuridine + Ammonia (R02485, EC 3.5.4.5). Catalysed by cytidine deaminase: cdd.
dCTP => dUTP. dCTP + H2O <=> dUTP + Ammonia (R02325, EC 3.5.4.13). Catalysed by dCTP deaminase: dut (APE_0333.1).
dTMP => Thymidine. dTMP + H2O <=> Thymidine + Orthophosphate (R01569, EC 3.1.3.5). Catalysed by 5'/3'-nucleotidase: surE.
Xanthosine 5'-phosphate => Xanthosine. Xanthosine 5'-phosphate + H2O <=> Xanthosine + Orthophosphate (R02719, EC 3.1.3.5). Catalysed by 5'/3'-nucleotidase: surE.
ATP => ADP. ATP + H2O <=> ADP + Orthophosphate (R00086, EC 3.6.1.15). Catalysed by nucleoside-triphosphatase: APE_0781.1.
XTP => Xanthosine 5'-phosphate. XTP + H2O <=> Xanthosine 5'-phosphate + Diphosphate (R02720, EC 3.6.1.66). Catalysed by XTP/dITP diphosphohydrolase: ntpA (APE_1138.1).
dIDP <=> dITP. ATP + dIDP <=> ADP + dITP (R03530, EC 2.7.4.6). Catalysed by nucleoside-diphosphate kinase: ndk.
dITP => 2'-Deoxyinosine 5'-phosphate. dITP + H2O <=> 2'-Deoxyinosine 5'-phosphate + Diphosphate (R03531, EC 3.6.1.66). Catalysed by XTP/dITP diphosphohydrolase: ntpA.
2'-Deoxyinosine 5'-phosphate => Deoxyinosine. 2'-Deoxyinosine 5'-phosphate + H2O <=> Deoxyinosine + Orthophosphate (R12958, EC 3.1.3.5). Catalysed by 5'/3'-nucleotidase: surE.
XTP => XDP. XTP + H2O <=> XDP + Orthophosphate (R12589, EC 3.6.1.73). Catalysed by inosine/xanthosine triphosphatase: APE_0788.1.
ITP => IDP. ITP + H2O <=> IDP + Orthophosphate (R00719, EC 3.6.1.73). Catalysed by inosine/xanthosine triphosphatase: APE_0788.1.
IDP <=> ITP. ATP + IDP <=> ADP + ITP (R00722, EC 2.7.4.6). Catalysed by nucleoside-diphosphate kinase: ndk.
dAMP <=> dADP. ATP + dAMP <=> ADP + dADP (R01547, EC 2.7.4.3). Catalysed by adenylate kinase: adkA; adenylate kinase: APE_2094.1.
dAMP => Deoxyadenosine. dAMP + H2O <=> Deoxyadenosine + Orthophosphate (R02088, EC 3.1.3.5). Catalysed by 5'/3'-nucleotidase: surE.

Modules complete in this genome:
Pyrimidine ribonucleotide biosynthesis, UMP => UDP/UTP,CDP/CTP (M00052)
